Model Exported from COBRA Toolbox (mfondi/CDKL5_recombinant_production): genome-scale metabolic model of an organism or community that the file does not name
File iMF721_SMBL3FBC2_v2.xml in the GitHub repository mfondi/CDKL5_recombinant_production.

The model has 1330 reactions, 1136 metabolites and 722 genes. Metabolites by compartment: cytosol 1037, extracellular 99.
The model file names no subsystems; reactions are grouped by the subsystem or pathway that their identifiers have in BiGG, VMH, KEGG or MetaCyc, so a group may be only a fragment of its pathway.

Subsystems (reactions, genes):
- Reactions with no subsystem: 401, 167
- Exchange and demand reactions: 113, 0
- Transport: 90, 76
- Purine metabolism: 65, 45
- Pyrimidine metabolism: 50, 40
- Fatty acid biosynthesis: 33, 21
- Porphyrin and chlorophyll metabolism: 29, 24
- Glycine, serine and threonine metabolism: 28, 32
- Arginine and proline metabolism: 28, 28
- Valine, leucine and isoleucine degradation: 22, 22
- Aminoacyl-tRNA biosynthesis: 20, 20
- Alanine, aspartate and glutamate metabolism: 19, 23
- Cysteine and methionine metabolism: 19, 19
- Glycolysis / Gluconeogenesis: 19, 24
- Phenylalanine, tyrosine and tryptophan biosynthesis: 18, 16
- Fatty acid elongation: 18, 12
- Lipopolysaccharide biosynthesis: 16, 15
- Nicotinate and nicotinamide metabolism: 16, 14
- Folate biosynthesis: 15, 14
- Histidine metabolism: 15, 13
- Pentose phosphate pathway: 15, 14
- Ubiquinone and other terpenoid-quinone biosynthesis: 14, 12
- Amino sugar and nucleotide sugar metabolism: 14, 12
- Glyoxylate and dicarboxylate metabolism: 13, 11
- Citrate cycle (TCA cycle): 12, 11
- Terpenoid backbone biosynthesis: 12, 8
- Pantothenate and CoA biosynthesis: 12, 12
- Valine, leucine and isoleucine biosynthesis: 11, 9
- Glutathione metabolism: 10, 18
- Glycerophospholipid metabolism: 10, 10
- One carbon pool by folate: 10, 8
- Lysine biosynthesis: 9, 11
- Riboflavin metabolism: 9, 9
- Vitamin B6 metabolism: 9, 9
- Pyruvate metabolism: 9, 12
- Propanoate metabolism: 8, 9
- Glycerolipid metabolism: 8, 9
- Phenylalanine metabolism: 7, 10
- Peptidoglycan biosynthesis: 7, 6
- Thiamine metabolism: 6, 4
- Fatty Acid Degradation: 5, 13
- Biotin metabolism: 5, 5
- Fructose and mannose metabolism: 4, 6
- beta-Alanine metabolism: 4, 3
- Tyrosine metabolism: 4, 4
- Lysine degradation: 3, 7
- Streptomycin biosynthesis: 3, 4
- Sulfur metabolism: 3, 4
- Nitrogen metabolism: 3, 2
- Synthesis and degradation of ketone bodies: 3, 6
- D-Glutamine and D-glutamate metabolism: 3, 3
- Galactose metabolism: 3, 3
- Carbon fixation in photosynthetic organisms: 2, 5
- long-chain fatty acid activation: 2, 4
- Inositol phosphate metabolism: 2, 2
- aerobic respiration I (cytochrome c): 2, 5
- glycerol-3-phosphate to cytochrome bo oxidase electron transfer: 2, 1
- Methane metabolism: 2, 7
- Cyanoamino acid metabolism: 2, 2
- Pentose and glucuronate interconversions: 2, 2
- superpathway of chorismate metabolism: 2, 3
- D-Alanine metabolism: 2, 2
- Starch and sucrose metabolism: 2, 3
- Taurine and hypotaurine metabolism: 2, 2
- Biosynthesis of siderophore group nonribosomal peptides: 2, 2
- Exchange: 2, 0
- ATP biosynthesis: 1, 9
- pentose phosphate pathway (oxidative branch) I: 1, 1
- superoxide radicals degradation: 1, 1
- Aminobenzoate degradation: 1, 3
- Tropane, piperidine and pyridine alkaloid biosynthesis: 1, 0
- L-lysine biosynthesis I: 1, 2
- superpathway of histidine, purine, and pyrimidine biosynthesis: 1, 1
- Lipid A-core biosynthesis (E. coli K-12): 1, 1
- Benzoate degradation: 1, 1
- aminopropanol phosphate biosynthesis II: 1, 0
- rubber biosynthesis: 1, 1
- glycerol degradation I: 1, 1
- ophiobolin F biosynthesis: 1, 2
- L-valine degradation I: 1, 1
- superpathway of (Kdo)2-lipid A biosynthesis: 1, 1
- Carbon fixation pathways in prokaryotes: 1, 4
- pyruvate fermentation to hexanol (engineered): 1, 6
- (aminomethyl)phosphonate degradation: 1, 1
- superpathway of phospholipid biosynthesis I (bacteria): 1, 3
- pyruvate fermentation to propanoate I: 1, 1

Biomass reaction Biomass assembly reaction: 0.001608 DNA [cytosol] + 0.0114 Lipooligosaccharide [cytosol] + 0.002818 RNA transcription [cytosol] + 40 H2O [cytosol] + 40 ATP [cytosol] + 0.00215 NAD [cytosol] + 5e-06 NADH [cytosol] + 0.0004 NADPH [cytosol] + 0.00013 NADP [cytosol] + 5e-06 CoA [cytosol] + 5e-06 FAD [cytosol] + 0.001 AMP [cytosol] + 5e-05 Acetyl-CoA [cytosol] + 0.003 UDP-glucose [cytosol] + 3e-06 Succinyl-CoA [cytosol] + 0.035 Putrescine [cytosol] + 0.47 Glycogen [cytosol] + 0.007 Spermidine [cytosol] + 0.05 5-Methyltetrahydrofolate [cytosol] + 0.010152 Glycerophosphoethanolamine [cytosol] + 6.9e-05 1,2-diacyl-sn-glycerol 3-phosphate [cytosol] + 0.069 Phosphatidylethanolamine [cytosol] + 0.000487 Protein [cytosol] + 0.0200076 Phosphatidylglycerol [cytosol] + 0.0277812 generic peptidoglycan (mass) [extracellular] => 40 ADP [cytosol] + 40 Phosphate [cytosol] + 40 H+ [cytosol]

Biomass reaction BIOMASS_pB40: 0.001608 DNA [cytosol] + 0.0114 Lipooligosaccharide [cytosol] + 0.002818 RNA transcription [cytosol] + 40 H2O [cytosol] + 40 ATP [cytosol] + 0.00215 NAD [cytosol] + 5e-06 NADH [cytosol] + 0.0004 NADPH [cytosol] + 0.00013 NADP [cytosol] + 5e-06 CoA [cytosol] + 5e-06 FAD [cytosol] + 0.001 AMP [cytosol] + 5e-05 Acetyl-CoA [cytosol] + 0.003 UDP-glucose [cytosol] + 3e-06 Succinyl-CoA [cytosol] + 0.035 Putrescine [cytosol] + 0.47 Glycogen [cytosol] + 0.007 Spermidine [cytosol] + 0.05 5-Methyltetrahydrofolate [cytosol] + 0.010152 Glycerophosphoethanolamine [cytosol] + 6.9e-05 1,2-diacyl-sn-glycerol 3-phosphate [cytosol] + 0.069 Phosphatidylethanolamine [cytosol] + 0.000487 Protein [cytosol] + 0.020008 Phosphatidylglycerol [cytosol] + 0.027781 generic peptidoglycan (mass) [extracellular] + 0.000341 plasmid [cytosol] => 40 ADP [cytosol] + 40 Phosphate [cytosol] + 40 H+ [cytosol] + Biomass [cytosol]